Pathway: Homologous recombination - Bifidobacterium animalis subsp. lactis B420
KEGG pathway blw03440
Organism: Bifidobacterium animalis subsp. lactis B420 (Prokaryotes > Bacteria > Actinomycetota > Bifidobacterium)
Derived from the reference map by orthology, which does not show that the pathway is active here.
Class: Genetic Information Processing > Replication and repair

## Genes
W7Y_1493: Single-stranded DNA-binding protein [K03111]
W7Y_0536: Single-stranded DNA-binding protein [K03111]
recF (W7Y_0003): DNA recombination and repair protein RecF [K03629]
recO (W7Y_1251): DNA recombination and repair protein RecO [K03584]
recR (W7Y_0208): Recombination protein RecR [K06187]
recA (W7Y_1114): RecA protein [K03553]
ruvA (W7Y_0823): Holliday junction DNA helicase RuvA [K03550]
ruvB (W7Y_0822): Holliday junction DNA helicase RuvB [K03551; EC 5.6.2.4]
ruvC (W7Y_0824): Crossover junction endodeoxyribonuclease RuvC [K01159; EC 3.1.21.10]
recG (W7Y_0259): ATP-dependent DNA helicase RecG [K03655; EC 5.6.2.4]
W7Y_1230: DNA polymerase III alpha subunit [K02337; EC 2.7.7.7]
prkC (W7Y_0002): DNA polymerase III beta subunit [K02338; EC 2.7.7.7]
W7Y_0207: DNA polymerase III subunits gamma and tau [K02343; EC 2.7.7.7]
W7Y_0760: DNA polymerase III, delta subunit [K02340; EC 2.7.7.7]
W7Y_0219: DNA polymerase III delta prime subunit [K02341; EC 2.7.7.7]
W7Y_1281: DNA polymerase III alpha subunit [K02342; EC 2.7.7.7]
W7Y_0637: Helicase PriA essential for oriC/DnaA-independent DNA replication [K04066; EC 5.6.2.4]
